# Cardiolipin Biosynthesis CL(13:0/15:0/i-15:0/18:2(9Z,11Z)) (SMP0226078)

Organism: Homo sapiens
Category: Metabolite Pathway / Metabolic

## Description
Cardiolipin (CL) is an important component of the inner mitochondrial membrane where it constitutes about 20% of the total lipid composition. It is essential for the optimal function of numerous enzymes that are involved in mitochondrial energy metabolism (Wikipedia). Cardiolipin biosynthesis occurs mainly in the mitochondria, but there also exists an alternative synthesis route for CDP-diacylglycerol that takes place in the endoplasmic reticulum. This second route may supplement this pathway. All membrane-localized enzymes are coloured dark green in the image. First, dihydroxyacetone phosphate (or glycerone phosphate) from glycolysis is used by the cytosolic enzyme glycerol-3-phosphate dehydrogenase [NAD(+)] to synthesize sn-glycerol 3-phosphate. Second, the mitochondrial outer membrane enzyme glycerol-3-phosphate acyltransferase esterifies an acyl-group to the sn-1 position of sn-glycerol 3-phosphate to form 1-acyl-sn-glycerol 3-phosphate (lysophosphatidic acid or LPA). Third, the enzyme 1-acyl-sn-glycerol-3-phosphate acyltransferase converts LPA into phosphatidic acid (PA or 1,2-diacyl-sn-glycerol 3-phosphate) by esterifying an acyl-group to the sn-2 position of the glycerol backbone. PA is then transferred to the inner mitochondrial membrane to continue cardiolipin synthesis. Fourth, magnesium-dependent phosphatidate cytidylyltransferase catalyzes the conversion of PA into CDP-diacylglycerol. Fifth, CDP-diacylglycerol--glycerol-3-phosphate 3-phosphatidyltransferase synthesizes phosphatidylglycerophosphate (PGP). Sixth, phosphatidylglycerophosphatase and protein-tyrosine phosphatase dephosphorylates PGP to form phosphatidylglycerol (PG). Last, cardiolipin synthase catalyzes the synthesis of cardiolipin by transferring a phosphatidyl group from a second CDP-diacylglycerol to PG. It requires a divalent metal cation cofactor.

## Reactions among these elements
1. Dihydroxyacetone phosphate + NADH => Glycerol 3-phosphate + NAD; catalysed by Glycerol-3-phosphate dehydrogenase [NAD(+)], cytoplasmic (GPD1)

## Proteins
Glycerol-3-phosphate dehydrogenase [NAD(+)], cytoplasmic (GPD1, P21695); 1-Acyl-sn-glycerol-3-phosphate acyltransferase epsilon (AGPAT5, Q9NUQ2); Phosphatidate cytidylyltransferase 2 (CDS2, O95674); CDP-diacylglycerol--glycerol-3-phosphate 3-phosphatidyltransferase, mitochondrial (PGS1, Q32NB8); Phosphatidylglycerophosphatase and protein-tyrosine phosphatase 1 (PTPMT1, Q8WUK0); Cardiolipin synthase (CRLS1, Q9UJA2); Glycerol-3-phosphate acyltransferase

## Genes in the diagram
GPAM

## Metabolites
CDP-DG(i-15:0/18:2(9Z,11Z)); Coenzyme A; Cytidine monophosphate; Cytidine triphosphate; Dihydroxyacetone phosphate; Glycerol 3-phosphate; Hydrogen Ion; NAD; NADH; Pentadecanoyl-CoA; PG(16:0/16:0); Phosphate; Pyrophosphate; Tridecanoyl-CoA; Water

## References
PMID 16678169, PMID 21173190, PMID 22409430, PMID 16460752, PMID 24549054, PMID 7772607, PMID 14702039, PMID 17974005